One subsystem of GCF_002902945.1 (allons42/eBiota), a genome-scale metabolic model of an organism or community that the file does not name: 101 reactions and 98 genes.
The model file names no subsystems; reactions are grouped by the subsystem or pathway that their identifiers have in BiGG, VMH, KEGG or MetaCyc, so a group may be only a fragment of its pathway.

reaction | equation | compartment | EC | gene rule | PMID
Adenylate kinase | AMP + ATP ⇌ 2 ADP | cytosol | 2.7.4.3 | WP_054933874.1 | -
Adentylate kinase (GTP) | AMP + GTP ⇌ ADP + GDP | cytosol | 2.7.4.4 | WP_054933874.1 | -
Adenylate cyclase | ATP → CAMP + Diphosphate | cytosol | 4.6.1.1 | WP_007581718.1 or WP_060610098.1 | -
3',5'-cyclic-nucleotide phosphodiesterase | CAMP + H2O → AMP + H+ | cytosol | 3.1.4.53 | WP_036000895.1 or WP_060600311.1 or WP_060601459.1 or WP_060604165.1 | -
AMP nucleosidase | AMP + H2O → Adenine + Alpha-D-Ribose 5-phosphate | cytosol | 3.2.2.4 | WP_054933485.1 | -
Adenine deaminase | Adenine + H+ + H2O → Hypoxanthine + Ammonium | cytosol | 3.5.4.2 | WP_060599285.1 | -
Hypoxanthine dehydrogenase | H2O + Hypoxanthine + Nicotinamide adenine dinucleotide → H+ + Nicotinamide adenine dinucleotide - reduced + Xanthine | cytosol | 1.17.1.4 | WP_007579117.1 or WP_060599432.1 or WP_060603480.1 or WP_060603484.1 or WP_060609125.1 or (WP_054930576.1 and WP_054933030.1) or (WP_060599744.1 and WP_082670377.1) or (WP_060603281.1 and WP_060603480.1) or (WP_060603480.1 and WP_060603484.1) | -
Xanthine dehydrogenase | H2O + Nicotinamide adenine dinucleotide + Xanthine → H+ + Nicotinamide adenine dinucleotide - reduced + Urate | cytosol | 1.17.1.4 | WP_007579117.1 or WP_060599432.1 or WP_060603480.1 or WP_060603484.1 or WP_060609125.1 or (WP_054930576.1 and WP_054933030.1) or (WP_060599744.1 and WP_082670377.1) or (WP_060603281.1 and WP_060603480.1) or (WP_060603480.1 and WP_060603484.1) | -
Xanthine phosphoribosyltransferase | 5-Phospho-alpha-D-ribose 1-diphosphate + Xanthine → Diphosphate + Xanthosine 5'-phosphate | cytosol | 2.4.2.8 | WP_035990707.1 | -
5'-nucleotidase (XMP) | H2O + Xanthosine 5'-phosphate → Phosphate + Xanthosine | cytosol | 3.1.3.5 | WP_054930414.1 | -
Hypoxanthine phosphoribosyltransferase (Hypoxanthine) | Hypoxanthine + 5-Phospho-alpha-D-ribose 1-diphosphate → IMP + Diphosphate | cytosol | 2.4.2.8 | WP_035990707.1 or WP_036002518.1 | -
5'-nucleotidase (IMP) | H2O + IMP → Inosine + Phosphate | cytosol | 3.1.3.5 | WP_054930414.1 | -
Insosine kinase | ATP + Inosine → ADP + H+ + IMP | cytosol | 2.7.1.73 | - | -
Purine-nucleoside phosphorylase (Deoxyinosine) | Deoxyinosine + Phosphate ⇌ 2-Deoxy-D-ribose 1-phosphate + Hypoxanthine | cytosol | 2.4.2.4 | - | -
Purine-nucleoside phosphorylase (Deoxyadenosine) | Deoxyadenosine + Phosphate ⇌ 2-Deoxy-D-ribose 1-phosphate + Adenine | cytosol | 2.4.2.1 | - | -
Adenine phosphoribosyltransferase | Adenine + 5-Phospho-alpha-D-ribose 1-diphosphate → AMP + Diphosphate | cytosol | 2.4.2.8 | WP_054929662.1 | -
Ap4A synthetase | 2 ATP + H+ → P1,P4-Bis(5'-adenosyl) tetraphosphate + Diphosphate | cytosol | 2.7.7 | WP_035990631.1 | -
Ap4A hydrolase | P1,P4-Bis(5'-adenosyl) tetraphosphate + H2O → 2 ADP + 2 H+ | cytosol | 3.6.1.41 | WP_054933472.1 or WP_060599813.1 or WP_060605169.1 | -
ATP amine hydrolysis (spontaneous) | ATP + H+ + H2O → ITP + Ammonium | cytosol | 3.5.4.18 | none (spontaneous) | -
Adentylate kinase (ITP) | AMP + ITP ⇌ ADP + IDP | cytosol | - | WP_054933874.1 | -
Nucleoside-triphosphatase (ITP) | H2O + ITP → H+ + IDP + Phosphate | cytosol | 3.6.1.5 | WP_060601793.1 | -
Nucleoside triphosphate pyrophosphorylase (itp) | H2O + ITP → H+ + IMP + Diphosphate | cytosol | 3.6.1.8 | WP_060601942.1 | -
Cytosine deaminase | Cytosine + H+ + H2O → Ammonium + Uracil | cytosol | 3.5.4.1 | WP_054934529.1 or WP_060601422.1 | -
Pyrimidine oxygenase | H+ + Nicotinamide adenine dinucleotide - reduced + O2 + Uracil → Nicotinamide adenine dinucleotide + Ureidoacrylate peracid | cytosol | - | WP_054932260.1 or WP_060609018.1 or (WP_054932260.1 and WP_060609018.1) or (WP_060606131.1 and WP_060609018.1) or (WP_060609018.1 and WP_060609979.1) | -
Peroxyureidoacrylate hydrolase | H2O + Ureidoacrylate peracid → Carbamate + H+ + Peroxyaminoacrylate | cytosol | 3.5.1.110 | WP_060609959.1 | -
Carbamate deaminase | Carbamate + 2 H+ → CO2 + Ammonium | cytosol | 4.2.1.104 | none (spontaneous) | -
Peroxyaminoacrylate reductase | Nicotinamide adenine dinucleotide - reduced + Peroxyaminoacrylate → 3-Aminoacrylate + H2O + Nicotinamide adenine dinucleotide | cytosol | - | WP_054932992.1 | -
3-aminoacrylate hydrolase | 3-Aminoacrylate + H+ + H2O → Malonate semialdehyde + Ammonium | cytosol | 3.5.1.- | WP_054933313.1 or WP_060605863.1 or WP_060607711.1 or WP_060608503.1 | -
Malonic semialdehyde reductase | H+ + Malonate semialdehyde + Nicotinamide adenine dinucleotide phosphate - reduced → 3-Hydroxypropanoate + Nicotinamide adenine dinucleotide phosphate | cytosol | 1.1.1.298 | WP_060599732.1 or WP_060606844.1 | -
Uracil phosphoribosyltransferase | 5-Phospho-alpha-D-ribose 1-diphosphate + Uracil → Diphosphate + UMP | cytosol | 2.4.2.9 | WP_054930041.1 or WP_060599807.1 | -
5'-nucleotidase (UMP) | H2O + UMP → Phosphate + Uridine | cytosol | 3.1.3.5 | WP_054930414.1 or WP_060599443.1 or WP_060610437.1 | -
UMP kinase | ATP + UMP ⇌ ADP + UDP | cytosol | 2.7.4.4 | WP_012400732.1 or WP_054934079.1 | -
Cytidylate kinase (CMP) | ATP + CMP ⇌ ADP + CDP | cytosol | 2.7.4.25 | WP_054934079.1 | -
Nucleoside-diphosphate kinase (ATP:CDP) | ATP + CDP ⇌ ADP + CTP | cytosol | 2.7.4.6 | WP_054933874.1 or WP_054934401.1 | -
Nucleoside-triphosphatase (CTP) | CTP + H2O → CDP + H+ + Phosphate | cytosol | 3.6.1.5 | WP_060601793.1 | -
Ribonucleoside-diphosphate reductase (CDP) | CDP + Reduced thioredoxin → DCDP + H2O + Oxidized thioredoxin | cytosol | 1.17.4.1 | WP_007586494.1 or WP_054929840.1 or WP_054933141.1 or WP_060611261.1 or WP_098021633.1 or (WP_054929023.1 and WP_060599657.1) | -
Cytidylate kinase (dCMP) | ATP + DCMP ⇌ ADP + DCDP | cytosol | 2.7.4.25 | WP_054934079.1 | -
Nucleoside-diphosphate kinase (ATP:dCDP) | ATP + DCDP ⇌ ADP + DCTP | cytosol | 2.7.4.6 | WP_054933874.1 or WP_054934401.1 | -
DCTP deaminase | DCTP + H+ + H2O → DUTP + Ammonium | cytosol | 3.5.4.13 | WP_036003461.1 | -
DUTP diphosphatase | DUTP + H2O → DUMP + H+ + Diphosphate | cytosol | 3.6.1.23 | WP_054933920.1 | -
5'-nucleotidase (dUMP) | DUMP + H2O → Deoxyuridine + Phosphate | cytosol | 3.1.3.89 | WP_054930414.1 or WP_060610437.1 | -
Deoxyuridine kinase (ATP:Deoxyuridine) | ATP + Deoxyuridine → ADP + DUMP + H+ | cytosol | 2.7.1.21 | - | -
Thymidylate synthase | DUMP + 5,10-Methylenetetrahydrofolate → 7,8-Dihydrofolate + DTMP | cytosol | 2.1.1.45 | WP_054934116.1 or WP_060601472.1 | -
DTMP kinase | ATP + DTMP ⇌ ADP + DTDP | cytosol | 2.7.4.9 | WP_054930483.1 | -
Nucleoside-diphosphate kinase (ATP:dTDP) | ATP + DTDP ⇌ ADP + DTTP | cytosol | 2.7.4.6 | WP_054933874.1 or WP_054934401.1 | -
5'-nucleotidase (dTMP) | DTMP + H2O → Phosphate + Thymidine | cytosol | 3.1.3.89 | WP_054930414.1 or WP_060610437.1 | -
Thymidine kinase (ATP:thymidine) | ATP + Thymidine → ADP + DTMP + H+ | cytosol | 2.7.1.21 | - | -
Uridylate kinase (dUMP) | ATP + DUMP ⇌ ADP + DUDP | cytosol | 2.7.4.9 | WP_012400732.1 | -
Nucleoside-diphosphate kinase (ATP:dUDP) | ATP + DUDP ⇌ ADP + DUTP | cytosol | 2.7.4.6 | WP_054933874.1 or WP_054934401.1 | -
Nucleoside triphosphate pyrophosphorylase (dctp) | DCTP + H2O → DCMP + H+ + Diphosphate | cytosol | 3.6.1.65 | WP_054931483.1 or WP_060610074.1 | -
5'-nucleotidase (dCMP) | DCMP + H2O → Deoxycytidine + Phosphate | cytosol | 3.1.3.89 | WP_054930414.1 | -
Ribonucleoside-diphosphate reductase (CDP) (glutaredoxin) | CDP + Glutaredoxin (reduced) → DCDP + Glutaredoxin (oxidized) + H2O | cytosol | - | WP_035986834.1 or WP_035989050.1 or WP_060603012.1 or WP_060607892.1 | -
Nucleoside triphosphate pyrophosphorylase (ctp) | CTP + H2O → CMP + H+ + Diphosphate | cytosol | 3.6.1.8 | WP_054931483.1 or WP_060610074.1 | -
Ribonucleoside triphosphate reductase  CTP | CTP + Reduced thioredoxin → DCTP + H2O + Oxidized thioredoxin | cytosol | 1.17.4.2 | WP_054933141.1 | -
Ribonucleoside-triphosphate reductase (CTP) (flavodoxin) | CTP + Flavodoxin (reduced) - obsolete → DCTP + H2O + Flavodoxin (oxidized) - obsolete | cytosol | - | WP_054929451.1 | -
Ribonucleoside-triphosphate reductase (CTP) (flavodoxin) | CTP + 2 Flavodoxin reduced + 2 H+ → DCTP + 2 Flavodoxin semi oxidized + H2O | cytosol | - | WP_054929451.1 | -
Diguanylate cyclase | 2 GTP → 2 Diphosphate + Cyclic diguanosine monophosphate | cytosol | - | WP_054929045.1 or WP_054929046.1 or WP_054929525.1 or WP_054929604.1 or WP_054929710.1 or WP_054931224.1 or WP_054931441.1 or WP_054933781.1 or WP_060602899.1 or WP_060603082.1 or WP_060603679.1 or WP_060604036.1 or WP_060605201.1 or WP_060605729.1 or WP_060605761.1 or WP_060609537.1 or WP_060610504.1 or WP_201001576.1 | -
GTP amine hydrolysis (spontaneous) | GTP + H+ + H2O → Ammonium + XTP | cytosol | - | none (spontaneous) | -
Nucleoside triphosphate pyrophosphorylase (xtp) | H2O + XTP → H+ + Diphosphate + Xanthosine 5'-phosphate | cytosol | 3.6.1.66 | WP_060601942.1 | -
Guanine deaminase | Guanine + H+ + H2O → Ammonium + Xanthine | cytosol | 3.5.4.3 | WP_060601866.1 or WP_060608993.1 | -
Guanine phosphoribosyltransferase | Guanine + 5-Phospho-alpha-D-ribose 1-diphosphate → GMP + Diphosphate | cytosol | 2.4.2.8 | WP_035990707.1 or WP_036002518.1 | -
Guanylate kinase (GMP:ATP) | ATP + GMP ⇌ ADP + GDP | cytosol | 2.7.4.8 | WP_035989876.1 | -
5'-nucleotidase (GMP) | GMP + H2O → Guanosine + Phosphate | cytosol | 3.1.3.5 | WP_054930414.1 | -
Linear diguanylate phosphodiesterase | H2O + 5-Phosphoguanylyl(3->5)guanosine → 2 GMP + H+ | cytosol | - | - | -
Nucleoside-diphosphate kinase (ATP:GDP) | ATP + GDP ⇌ ADP + GTP | cytosol | 2.7.4.6 | WP_054933874.1 or WP_054934401.1 | -
Nucleoside-diphosphate kinase (ATP:UDP) | ATP + UDP ⇌ ADP + UTP | cytosol | 2.7.4.6 | WP_054933874.1 or WP_054934401.1 | -
Ribonucleoside triphosphate reductase  UTP | Reduced thioredoxin + UTP → DUTP + H2O + Oxidized thioredoxin | cytosol | 1.17.4.2 | WP_054933141.1 | -
Ribonucleoside-triphosphate reductase (UTP) (flavodoxin) | UTP + Flavodoxin (reduced) - obsolete → DUTP + H2O + Flavodoxin (oxidized) - obsolete | cytosol | - | WP_054929451.1 | -
Ribonucleoside-triphosphate reductase (UTP) (flavodoxin) | 2 Flavodoxin reduced + 2 H+ + UTP → DUTP + 2 Flavodoxin semi oxidized + H2O | cytosol | - | WP_054929451.1 | -
Nicotinate-nucleotide adenylyltransferase | ATP + H+ + Nicotinate D-ribonucleotide ⇌ Deamino-NAD+ + Diphosphate | cytosol | 2.7.7.18 | WP_082670328.1 | -
5'-nucleotidase (CMP) | CMP + H2O → Cytidine + Phosphate | cytosol | 3.1.3.91 | WP_054930414.1 or WP_060599443.1 | -
5'-nucleotidase (AMP) | AMP + H2O → Adenosine + Phosphate | cytosol | 3.1.3.5 | WP_054930414.1 | -
Adenosine deaminase | Adenosine + H+ + H2O → Inosine + Ammonium | cytosol | 3.5.4.4 | WP_054934047.1 | -
Adenosine kinase | Adenosine + ATP → ADP + AMP + H+ | cytosol | 2.7.1.74 | WP_036003941.1 or WP_054933874.1 or WP_060599659.1 | -
Nucleoside-triphosphatase (GTP) | GTP + H2O → GDP + H+ + Phosphate | cytosol | 3.6.5.6 | WP_060601793.1 | -
Nucleoside triphosphate pyrophosphorylase (gtp) | GTP + H2O → GMP + H+ + Diphosphate | cytosol | 3.6.1.8 | WP_036002473.1 | -
Ribonucleoside-diphosphate reductase (ADP) | ADP + Reduced thioredoxin → DADP + H2O + Oxidized thioredoxin | cytosol | 1.17.4.1 | WP_007586494.1 or WP_054929840.1 or WP_054933141.1 or WP_060611261.1 or WP_098021633.1 or (WP_054929023.1 and WP_060599657.1) | -
Deoxyadenylate kinase | ATP + DAMP ⇌ ADP + DADP | cytosol | 2.7.4.3 | WP_054933874.1 or WP_060599566.1 | -
Nucleoside-diphosphate kinase (ATP:dADP) | ATP + DADP ⇌ ADP + DATP | cytosol | 2.7.4.6 | WP_054933874.1 or WP_054934401.1 | -
DATP amine hydrolysis (spontaneous) | DATP + H+ + H2O → DITP + Ammonium | cytosol | - | none (spontaneous) | -
Nucleoside triphosphate pyrophosphorylase (ditp) | DITP + H2O → DIMP + H+ + Diphosphate | cytosol | 3.6.1.66 | WP_060601942.1 | -
5'-nucleotidase (dIMP) | DIMP + H2O → Deoxyinosine + Phosphate | cytosol | - | WP_054930414.1 | -
Nucleoside triphosphate pyrophosphorylase (datp) | DATP + H2O → DAMP + H+ + Diphosphate | cytosol | 3.6.1.19 | WP_060602816.1 | -
5'-nucleotidase (dAMP) | DAMP + H2O → Deoxyadenosine + Phosphate | cytosol | 3.1.3.89 | WP_054930414.1 | -
Deoxyadenosine deaminase | Deoxyadenosine + H+ + H2O → Deoxyinosine + Ammonium | cytosol | 3.5.4.4 | WP_054934047.1 | -
Ribonucleoside-diphosphate reductase (ADP) (glutaredoxin) | ADP + Glutaredoxin (reduced) → DADP + Glutaredoxin (oxidized) + H2O | cytosol | - | WP_035986834.1 or WP_035989050.1 or WP_060603012.1 or WP_060607892.1 | -
Ribonucleoside-diphosphate reductase (GDP) | GDP + Reduced thioredoxin → DGDP + H2O + Oxidized thioredoxin | cytosol | 1.17.4.1 | WP_007586494.1 or WP_054929840.1 or WP_054933141.1 or WP_060611261.1 or WP_098021633.1 or (WP_054929023.1 and WP_060599657.1) | -
Deoxyguanylate kinase (dGMP:ATP) | ATP + DGMP ⇌ ADP + DGDP | cytosol | 2.7.4.8 | WP_035989876.1 | -
Nucleoside-diphosphate kinase (ATP:dGDP) | ATP + DGDP ⇌ ADP + DGTP | cytosol | 2.7.4.6 | WP_054933874.1 or WP_054934401.1 | -
Nucleoside triphosphate pyrophosphorylase (dgtp) | DGTP + H2O → DGMP + H+ + Diphosphate | cytosol | 3.6.1.19 | WP_036002473.1 | -
5'-nucleotidase (dGMP) | DGMP + H2O → Deoxyguanosine + Phosphate | cytosol | 3.1.3.89 | WP_054930414.1 | -
Nucleoside triphosphate tripolyhydrolase | DGTP + H2O → Deoxyguanosine + Inorganic triphosphate | cytosol | 3.1.5.1 | WP_060599600.1 | -
Ribonucleoside-diphosphate reductase (GDP) (glutaredoxin) | GDP + Glutaredoxin (reduced) → DGDP + Glutaredoxin (oxidized) + H2O | cytosol | - | WP_035986834.1 or WP_035989050.1 or WP_060603012.1 or WP_060607892.1 | -
Ribonucleoside-diphosphate reductase (UDP) | Reduced thioredoxin + UDP → DUDP + H2O + Oxidized thioredoxin | cytosol | 1.17.4.1 | WP_007586494.1 or WP_054929840.1 or WP_054933141.1 or WP_060611261.1 or WP_098021633.1 or (WP_054929023.1 and WP_060599657.1) | -
Ribonucleoside-diphosphate reductase (UDP) (glutaredoxin) | Glutaredoxin (reduced) + UDP → DUDP + Glutaredoxin (oxidized) + H2O | cytosol | - | WP_035986834.1 or WP_035989050.1 or WP_060603012.1 or WP_060607892.1 | -
Ribonucleoside triphosphate reductase  ATP | ATP + Reduced thioredoxin → DATP + H2O + Oxidized thioredoxin | cytosol | 1.17.4.2 | WP_054933141.1 | -
Ribonucleoside-triphosphate reductase (ATP) (flavodoxin) | ATP + Flavodoxin (reduced) - obsolete → DATP + H2O + Flavodoxin (oxidized) - obsolete | cytosol | - | WP_054929451.1 | -
Ribonucleoside-triphosphate reductase (ATP) (flavodoxin) | ATP + 2 Flavodoxin reduced + 2 H+ → DATP + 2 Flavodoxin semi oxidized + H2O | cytosol | - | WP_054929451.1 | -
Ribonucleoside triphosphate reductase  GTP | GTP + Reduced thioredoxin → DGTP + H2O + Oxidized thioredoxin | cytosol | 1.17.4.2 | WP_054933141.1 | -
Ribonucleoside-triphosphate reductase (GTP) (flavodoxin) | GTP + Flavodoxin (reduced) - obsolete → DGTP + H2O + Flavodoxin (oxidized) - obsolete | cytosol | - | WP_054929451.1 | -
Ribonucleoside-triphosphate reductase (GTP) (flavodoxin) | 2 Flavodoxin reduced + GTP + 2 H+ → DGTP + 2 Flavodoxin semi oxidized + H2O | cytosol | - | WP_054929451.1 | -

Genes: WP_054933313.1, WP_060605863.1, WP_060607711.1, WP_060608503.1, WP_054934047.1, WP_060599285.1, WP_054933874.1, WP_007581718.1, WP_060610098.1, WP_036003941.1, WP_060599659.1, WP_054929662.1, WP_054933485.1, WP_054933472.1, WP_060599813.1, WP_060605169.1, WP_035990631.1, WP_054934529.1, WP_060601422.1, WP_054934079.1, WP_060599566.1, WP_036003461.1, WP_035989876.1, WP_054929045.1, WP_054929046.1, WP_054929525.1, WP_054929604.1, WP_054929710.1, WP_054931224.1, WP_054931441.1, WP_054933781.1, WP_060602899.1, WP_060603082.1, WP_060603679.1, WP_060604036.1, WP_060605201.1, WP_060605729.1, WP_060605761.1, WP_060609537.1, WP_060610504.1, WP_201001576.1, WP_054930483.1, WP_054933920.1, WP_060601866.1, WP_060608993.1, WP_035990707.1, WP_036002518.1, WP_007579117.1, WP_060599432.1, WP_060603480.1, WP_060603484.1, WP_060609125.1, WP_054930576.1, WP_054933030.1, WP_060599744.1, WP_082670377.1, WP_060603281.1, WP_060599732.1, WP_060606844.1, WP_054934401.1, WP_082670328.1, WP_054930414.1, WP_060610437.1, WP_060599443.1, WP_060601793.1, WP_036002473.1, WP_060601942.1, WP_054931483.1, WP_060610074.1, WP_060602816.1, WP_060599600.1, WP_036000895.1, WP_060600311.1, WP_060601459.1, WP_060604165.1, WP_054932992.1, WP_054932260.1, WP_060609018.1, WP_060606131.1, WP_060609979.1, WP_007586494.1, WP_054929840.1, WP_054933141.1, WP_060611261.1, WP_098021633.1, WP_054929023.1, WP_060599657.1, WP_035986834.1, WP_035989050.1, WP_060603012.1, WP_060607892.1, WP_054929451.1, WP_054934116.1, WP_060601472.1, WP_012400732.1, WP_054930041.1, WP_060599807.1, WP_060609959.1

Subsystem: Nucleotide Salvage Pathway